Metabolic pathways - Clavispora lusitaniae ATCC 42720 (part 3 of 8)
KEGG pathway clu01100
Organism: Clavispora lusitaniae ATCC 42720 (Eukaryotes > Fungi > Ascomycetes > Pichiomycetes)
Genes are placed on KEGG's reference pathway by orthology. The organism may not use every step.

[Malonate semialdehyde pathway, propanoyl-CoA => acetyl-CoA (module M00013, complete in this genome)]
4. 3-Hydroxypropanoate <=> 3-Oxopropanoate. 3-Hydroxypropanoate + NAD+ <=> 3-Oxopropanoate + NADH + H+ (R01608, EC 1.1.1.59). Catalysed by 3-hydroxyisobutyrate/3-hydroxypropionate dehydrogenase: CLUG_05312.
5. 3-Oxopropanoate <=> Acetyl-CoA. 3-Oxopropanoate + CoA + NAD+ <=> Acetyl-CoA + CO2 + NADH + H+ (R00705, EC 1.2.1.18, 1.2.1.27). Catalysed by malonate-semialdehyde dehydrogenase (acetylating) / methylmalonate-semialdehyde dehydrogenase: CLUG_04511. Alternatively: 3-Oxopropanoate + CoA + NADP+ <=> Acetyl-CoA + CO2 + NADPH + H+ (R00706, EC 1.2.1.18). Catalysed by malonate-semialdehyde dehydrogenase (acetylating) / methylmalonate-semialdehyde dehydrogenase: CLUG_04511.

[Pyrimidine deoxyribonucleotide biosynthesis, UDP => dTTP (module M00938, complete in this genome)]
1. UDP <=> dUDP. Reaction R02018 (CLUG_01593, CLUG_02459, CLUG_00948), as in step 7 of module M00053.
2. dUDP <=> dUTP. Reaction R02331 (CLUG_01131), as in step 8 of module M00053.
3. dUTP <=> dUMP. dUTP + H2O <=> dUMP + Diphosphate (R02100, EC 3.6.1.23). Catalysed by dUTP diphosphatase: CLUG_03129.
4. dUMP <=> dTMP. dUMP + 5,10-Methylenetetrahydrofolate <=> Dihydrofolate + dTMP (R02101, EC 2.1.1.45). Catalysed by thymidylate synthase: CLUG_00898.
5. dTMP <=> dTDP. ATP + dTMP <=> ADP + dTDP (R02094, EC 2.7.4.9). Catalysed by dTMP kinase: CLUG_03489.
6. dTDP <=> dTTP. ATP + dTDP <=> ADP + dTTP (R02093, EC 2.7.4.6). Catalysed by nucleoside-diphosphate kinase: CLUG_01131.

[Guanine ribonucleotide biosynthesis, IMP => GDP,GTP (module M00050, complete in this genome)]
1. IMP <=> Xanthosine 5'-phosphate. IMP + NAD+ + H2O <=> Xanthosine 5'-phosphate + NADH + H+ (R01130, EC 1.1.1.205). Catalysed by IMP dehydrogenase: CLUG_01619.
2. Xanthosine 5'-phosphate <=> GMP. ATP + Xanthosine 5'-phosphate + Ammonia <=> AMP + Diphosphate + GMP (R01230, EC 6.3.5.2). Catalysed by GMP synthase (glutamine-hydrolysing): CLUG_05517. Alternatively: ATP + Xanthosine 5'-phosphate + L-Glutamine + H2O <=> AMP + Diphosphate + GMP + L-Glutamate (R01231, EC 6.3.5.2). Catalysed by GMP synthase (glutamine-hydrolysing): CLUG_05517.
3. GMP <=> GDP. ATP + GMP <=> ADP + GDP (R00332, EC 2.7.4.8). Catalysed by guanylate kinase: CLUG_05339.
4. GDP <=> GTP. ATP + GDP <=> ADP + GTP (R00330, EC 2.7.4.6). Catalysed by nucleoside-diphosphate kinase: CLUG_01131.

[Pyrimidine ribonucleotide biosynthesis, UMP => UDP/UTP,CDP/CTP (module M00052, complete in this genome)]
1. UMP <=> UDP. ATP + UMP <=> ADP + UDP (R00158, EC 2.7.4.14). Catalysed by UMP-CMP kinase: CLUG_01233.
2. UDP <=> UTP. ATP + UDP <=> ADP + UTP (R00156, EC 2.7.4.6). Catalysed by nucleoside-diphosphate kinase: CLUG_01131.
3. UTP <=> CTP. ATP + UTP + Ammonia <=> ADP + Orthophosphate + CTP (R00571, EC 6.3.4.2). Catalysed by CTP synthase: CLUG_01907. Alternatively: ATP + UTP + L-Glutamine + H2O <=> ADP + Orthophosphate + CTP + L-Glutamate (R00573, EC 6.3.4.2). Catalysed by CTP synthase: CLUG_01907.
4. CTP <=> CDP. ATP + CDP <=> ADP + CTP (R00570, EC 2.7.4.6). Catalysed by nucleoside-diphosphate kinase: CLUG_01131.

[C1-unit interconversion, eukaryotes (module M00141, complete in this genome)]
1. Tetrahydrofolate <=> 5,10-Methylenetetrahydrofolate. 5,10-Methylenetetrahydrofolate + Glycine + H2O <=> Tetrahydrofolate + L-Serine (R00945, EC 2.1.2.1). Catalysed by glycine hydroxymethyltransferase: CLUG_02101, CLUG_02978.
2. 5,10-Methylenetetrahydrofolate <=> 5,10-Methenyltetrahydrofolate. 5,10-Methylenetetrahydrofolate + NADP+ <=> 5,10-Methenyltetrahydrofolate + NADPH (R01220, EC 1.5.1.5). Catalysed by methylenetetrahydrofolate dehydrogenase (NADP+) / methenyltetrahydrofolate cyclohydrolase / formyltetrahydrofolate synthetase: CLUG_02470, CLUG_03993. Alternatively: 5,10-Methylenetetrahydrofolate + NAD+ <=> 5,10-Methenyltetrahydrofolate + NADH (R01218, EC 1.5.1.15). Catalysed by methylenetetrahydrofolate dehydrogenase (NAD+): CLUG_05451.
3. 5,10-Methenyltetrahydrofolate <=> 10-Formyltetrahydrofolate. 5,10-Methenyltetrahydrofolate + H2O <=> 10-Formyltetrahydrofolate + H+ (R01655, EC 3.5.4.9). Catalysed by methylenetetrahydrofolate dehydrogenase (NADP+) / methenyltetrahydrofolate cyclohydrolase / formyltetrahydrofolate synthetase: CLUG_02470, CLUG_03993.
4. 10-Formyltetrahydrofolate <=> Tetrahydrofolate. Tetrahydrofolate + Formate + ATP <=> ADP + Orthophosphate + 10-Formyltetrahydrofolate (R00943, EC 6.3.4.3). Catalysed by methylenetetrahydrofolate dehydrogenase (NADP+) / methenyltetrahydrofolate cyclohydrolase / formyltetrahydrofolate synthetase: CLUG_02470, CLUG_03993.

[Coenzyme A biosynthesis, pantothenate => CoA (module M00120, complete in this genome)]
1. Pantothenate <=> D-4'-Phosphopantothenate. ATP + Pantothenate <=> ADP + D-4'-Phosphopantothenate (R03018, EC 2.7.1.33). Catalysed by type II pantothenate kinase: CLUG_02326.
2. D-4'-Phosphopantothenate <=> (R)-4'-Phosphopantothenoyl-L-cysteine. ATP + D-4'-Phosphopantothenate + L-Cysteine <=> AMP + Diphosphate + (R)-4'-Phosphopantothenoyl-L-cysteine (R04230, EC 6.3.2.51). Catalysed by phosphopantothenate---cysteine ligase (ATP): CLUG_04761.
3. (R)-4'-Phosphopantothenoyl-L-cysteine <=> Pantetheine 4'-phosphate. (R)-4'-Phosphopantothenoyl-L-cysteine <=> Pantetheine 4'-phosphate + CO2 (R03269, EC 4.1.1.36). Catalysed by phosphopantothenoylcysteine decarboxylase: CLUG_03046.
4. Pantetheine 4'-phosphate <=> Dephospho-CoA. ATP + Pantetheine 4'-phosphate <=> Diphosphate + Dephospho-CoA (R03035, EC 2.7.7.3). Catalysed by pantetheine-phosphate adenylyltransferase: CLUG_02962.
5. Dephospho-CoA <=> CoA. ATP + Dephospho-CoA <=> ADP + CoA (R00130, EC 2.7.1.24). Catalysed by dephospho-CoA kinase: CLUG_03006.

[Pantothenate biosynthesis, 2-oxoisovalerate/spermine => pantothenate (module M00913, complete in this genome)]
1. 3-Methyl-2-oxobutanoic acid <=> 2-Dehydropantoate. 5,10-Methylenetetrahydrofolate + 3-Methyl-2-oxobutanoic acid + H2O <=> Tetrahydrofolate + 2-Dehydropantoate (R01226, EC 2.1.2.11). Catalysed by 3-methyl-2-oxobutanoate hydroxymethyltransferase: CLUG_04104.
2. 2-Dehydropantoate <=> (R)-Pantoate. (R)-Pantoate + NADP+ <=> 2-Dehydropantoate + NADPH + H+ (R02472, EC 1.1.1.169). Catalysed by 2-dehydropantoate 2-reductase: CLUG_03007.
3. New starting compound: Spermine <=> 3-Aminopropanal. Spermine + Oxygen + H2O <=> Spermidine + 3-Aminopropanal + Hydrogen peroxide (R09076, EC 1.5.3.17). Catalysed by polyamine oxidase: CLUG_02138, CLUG_02198.
4. 3-Aminopropanal <=> beta-Alanine. 3-Aminopropanal + NAD+ + H2O <=> beta-Alanine + NADH + H+ (R00904, EC 1.2.1.3). Catalysed by aldehyde dehydrogenase (NAD+): CLUG_02094, CLUG_03192, CLUG_04537.
5. (R)-Pantoate + beta-Alanine <=> Pantothenate. ATP + (R)-Pantoate + beta-Alanine <=> AMP + Diphosphate + Pantothenate (R02473, EC 6.3.2.1). Catalysed by pantoate--beta-alanine ligase: CLUG_05198.

[GABA (gamma-Aminobutyrate) shunt (module M00027, complete in this genome)]
1. L-Glutamate <=> 4-Aminobutanoate. L-Glutamate <=> 4-Aminobutanoate + CO2 (R00261, EC 4.1.1.15). Catalysed by glutamate decarboxylase: CLUG_01331, CLUG_05892.
2. 4-Aminobutanoate <=> Succinate semialdehyde. 4-Aminobutanoate + 2-Oxoglutarate <=> Succinate semialdehyde + L-Glutamate (R01648, EC 2.6.1.19). Catalysed by 4-aminobutyrate aminotransferase / (S)-3-amino-2-methylpropionate transaminase: CLUG_01091, CLUG_05140.
3. Succinate semialdehyde <=> Succinate. Succinate semialdehyde + NAD+ + H2O <=> Succinate + NADH + H+ (R00713, EC 1.2.1.16). Catalysed by succinate-semialdehyde dehydrogenase / glutarate-semialdehyde dehydrogenase: CLUG_00095, CLUG_03905. Alternatively: Succinate semialdehyde + NADP+ + H2O <=> Succinate + NADPH + H+ (R00714, EC 1.2.1.16, 1.2.1.79). Catalysed by succinate-semialdehyde dehydrogenase / glutarate-semialdehyde dehydrogenase: CLUG_00095, CLUG_03905.

[Adenine ribonucleotide biosynthesis, IMP => ADP,ATP (module M00049, complete in this genome)]
1. IMP <=> N6-(1,2-Dicarboxyethyl)-AMP. GTP + IMP + L-Aspartate <=> GDP + Orthophosphate + N6-(1,2-Dicarboxyethyl)-AMP (R01135, EC 6.3.4.4). Catalysed by adenylosuccinate synthase: CLUG_05432.
2. N6-(1,2-Dicarboxyethyl)-AMP <=> AMP. N6-(1,2-Dicarboxyethyl)-AMP <=> Fumarate + AMP (R01083, EC 4.3.2.2). Catalysed by adenylosuccinate lyase: CLUG_01147.
3. AMP => ADP. ATP + AMP <=> 2 ADP (R00127, EC 2.7.4.3). Catalysed by adenylate kinase: CLUG_05487; adenylate kinase: CLUG_04137. Alternatively: Nucleoside triphosphate + AMP <=> NDP + ADP (R00333, EC 2.7.4.10). Catalysed by nucleoside-triphosphate--adenylate kinase: CLUG_05077.
4. ADP <=> ATP. ATP + NDP <=> ADP + Nucleoside triphosphate (R00331, EC 2.7.4.6). Catalysed by nucleoside-diphosphate kinase: CLUG_01131.

[Glycine cleavage system (module M00621, complete in this genome)]
1. Glycine + Lipoylprotein <=> [Protein]-S8-aminomethyldihydrolipoyllysine + CO2 (R03425, EC 1.4.4.2). Catalysed by glycine cleavage system P protein (glycine dehydrogenase): CLUG_00179.
2. [Protein]-S8-aminomethyldihydrolipoyllysine + Tetrahydrofolate <=> Dihydrolipoylprotein + 5,10-Methylenetetrahydrofolate + Ammonia (R04125, EC 2.1.2.10). Catalysed by glycine cleavage system T protein (aminomethyltransferase): CLUG_03792.
3. Dihydrolipoylprotein <=> Lipoylprotein. Dihydrolipoylprotein + NAD+ <=> Lipoylprotein + NADH + H+ (R03815, EC 1.8.1.4). Catalysed by dihydrolipoyl dehydrogenase: CLUG_01686.
4. From the substrate of step 2: Glycine + Tetrahydrofolate <=> Ammonia + 5,10-Methylenetetrahydrofolate. Glycine + Tetrahydrofolate + NAD+ <=> 5,10-Methylenetetrahydrofolate + Ammonia + CO2 + NADH + H+ (R01221, EC 1.4.1.27). Catalysed by glycine cleavage system P protein (glycine dehydrogenase): CLUG_00179; dihydrolipoyl dehydrogenase: CLUG_01686; glycine cleavage system T protein (aminomethyltransferase): CLUG_03792; glycine cleavage system H protein: CLUG_03235.

[Galactose degradation, Leloir pathway, galactose => alpha-D-glucose-1P (module M00632, complete in this genome)]
1. D-Galactose <=> alpha-D-Galactose (R10619, EC 5.1.3.3). Catalysed by aldose 1-epimerase: CLUG_02292.
2. alpha-D-Galactose <=> alpha-D-Galactose 1-phosphate. ATP + alpha-D-Galactose <=> ADP + alpha-D-Galactose 1-phosphate (R01092, EC 2.7.1.6). Catalysed by galactokinase: CLUG_02294.
3. alpha-D-Galactose 1-phosphate + UDP-glucose <=> UDP-alpha-D-galactose + D-Glucose 1-phosphate. UDP-glucose + alpha-D-Galactose 1-phosphate <=> D-Glucose 1-phosphate + UDP-alpha-D-galactose (R00955, EC 2.7.7.12). Catalysed by UDPglucose--hexose-1-phosphate uridylyltransferase: CLUG_02289, CLUG_02290.
4. UDP-alpha-D-galactose <=> UDP-glucose. UDP-glucose <=> UDP-alpha-D-galactose (R00291, EC 5.1.3.2). Catalysed by UDP-glucose 4-epimerase: CLUG_02292.

[Leucine biosynthesis, 2-oxoisovalerate => 2-oxoisocaproate (module M00432, complete in this genome)]
1. 3-Methyl-2-oxobutanoic acid + Acetyl-CoA <=> alpha-Isopropylmalate. alpha-Isopropylmalate + CoA <=> Acetyl-CoA + 3-Methyl-2-oxobutanoic acid + H2O (R01213, EC 2.3.3.13). Catalysed by 2-isopropylmalate synthase: CLUG_00506, CLUG_03441.
2. alpha-Isopropylmalate => (2R,3S)-3-Isopropylmalate. alpha-Isopropylmalate <=> 2-Isopropylmaleate + H2O (R03968, EC 4.2.1.33). Catalysed by 3-isopropylmalate dehydratase: CLUG_05286. Then: (2R,3S)-3-Isopropylmalate <=> 2-Isopropylmaleate + H2O (R04001, EC 4.2.1.33). Catalysed by 3-isopropylmalate dehydratase: CLUG_05286.
3. (2R,3S)-3-Isopropylmalate <=> 4-Methyl-2-oxopentanoate. (2R,3S)-3-Isopropylmalate + NAD+ <=> (2S)-2-Isopropyl-3-oxosuccinate + NADH + H+ (R04426, EC 1.1.1.85). Catalysed by 3-isopropylmalate dehydrogenase: CLUG_05354. Then: 4-Methyl-2-oxopentanoate + CO2 <=> (2S)-2-Isopropyl-3-oxosuccinate (R01652). Non-enzymatic.

[Fatty acid biosynthesis, initiation (module M00082, complete in this genome)]
1. Acetyl-CoA <=> Malonyl-CoA. ATP + Acetyl-CoA + HCO3- <=> ADP + Orthophosphate + Malonyl-CoA (R00742, EC 6.4.1.2). Catalysed by acetyl-CoA carboxylase / biotin carboxylase 1: CLUG_03660.
2. Malonyl-CoA <=> Malonyl-[acyl-carrier protein]. Malonyl-CoA + Acyl-carrier protein <=> CoA + Malonyl-[acyl-carrier protein] (R01626, EC 2.3.1.39, 2.3.1.86). Catalysed by [acyl-carrier-protein] S-malonyltransferase: CLUG_02469; fatty acid synthase subunit beta, fungi type: CLUG_03422.
3. From the substrate of step 1: Acetyl-CoA <=> Acetyl-[acyl-carrier protein]. Acetyl-CoA + Acyl-carrier protein <=> CoA + Acetyl-[acyl-carrier protein] (R01624, EC 2.3.1.86). Catalysed by fatty acid synthase subunit beta, fungi type: CLUG_03422.
4. Acetyl-[acyl-carrier protein] + Malonyl-[acyl-carrier protein] <=> Acetoacetyl-[acp]. Reaction R04355 (CLUG_04160, CLUG_01949), as in step 1 of module M00083.

[Ceramide biosynthesis (module M00094, complete in this genome)]
1. Palmitoyl-CoA + L-Serine <=> 3-Dehydrosphinganine. Palmitoyl-CoA + L-Serine <=> 3-Dehydrosphinganine + CoA + CO2 (R01281, EC 2.3.1.50). Catalysed by serine palmitoyltransferase: CLUG_01008, CLUG_05672.
2. 3-Dehydrosphinganine <=> Sphinganine. Sphinganine + NADP+ <=> 3-Dehydrosphinganine + NADPH + H+ (R02978, EC 1.1.1.102). Catalysed by 3-dehydrosphinganine reductase: CLUG_01517.
3. Sphinganine <=> Dihydroceramide. Acyl-CoA + Sphinganine <=> CoA + Dihydroceramide (R06517, EC 2.3.1.297). Catalysed by very-long-chain ceramide synthase: CLUG_04758, CLUG_05416.
4. Dihydroceramide <=> N-Acylsphingosine. Dihydroceramide + 2 Ferrocytochrome b5 + Oxygen + 2 H+ <=> N-Acylsphingosine + 2 Ferricytochrome b5 + 2 H2O (R06519, EC 1.14.19.17). Catalysed by sphingolipid 4-desaturase/C4-monooxygenase: CLUG_01158.

[UDP-GlcNAc biosynthesis, eukaryotes, Fru-6P => UDP-GlcNAc (module M00892, complete in this genome)]
1. D-Fructose 6-phosphate <=> D-Glucosamine 6-phosphate. L-Glutamine + D-Fructose 6-phosphate <=> L-Glutamate + D-Glucosamine 6-phosphate (R00768, EC 2.6.1.16). Catalysed by glutamine---fructose-6-phosphate transaminase (isomerizing): CLUG_02663.
2. D-Glucosamine 6-phosphate <=> N-Acetyl-D-glucosamine 6-phosphate. Acetyl-CoA + D-Glucosamine 6-phosphate <=> CoA + N-Acetyl-D-glucosamine 6-phosphate (R02058, EC 2.3.1.4). Catalysed by glucosamine-phosphate N-acetyltransferase: CLUG_02686.
3. N-Acetyl-D-glucosamine 6-phosphate <=> N-Acetyl-alpha-D-glucosamine 1-phosphate (R08193, EC 5.4.2.3). Catalysed by phosphoacetylglucosamine mutase: CLUG_03209.
4. N-Acetyl-alpha-D-glucosamine 1-phosphate <=> UDP-N-acetyl-alpha-D-glucosamine. UTP + N-Acetyl-alpha-D-glucosamine 1-phosphate <=> Diphosphate + UDP-N-acetyl-alpha-D-glucosamine (R00416, EC 2.7.7.23). Catalysed by UDP-N-acetylglucosamine/UDP-N-acetylgalactosamine diphosphorylase: CLUG_01896.

[Proline metabolism (module M00972, complete in this genome)]
1. L-Ornithine <=> L-Glutamate 5-semialdehyde. L-Ornithine + 2-Oxoglutarate <=> L-Glutamate 5-semialdehyde + L-Glutamate (R00667, EC 2.6.1.13). Catalysed by ornithine--oxo-acid transaminase: CLUG_00267.
2. L-Glutamate 5-semialdehyde <=> (S)-1-Pyrroline-5-carboxylate. L-Glutamate 5-semialdehyde <=> (S)-1-Pyrroline-5-carboxylate + H2O (R03314). Non-enzymatic.
3. (S)-1-Pyrroline-5-carboxylate <=> L-Proline. L-Proline + NAD+ <=> (S)-1-Pyrroline-5-carboxylate + NADH + H+ (R01248, EC 1.5.1.2). Catalysed by pyrroline-5-carboxylate reductase: CLUG_00276. Alternatively: L-Proline + NADP+ <=> (S)-1-Pyrroline-5-carboxylate + NADPH + H+ (R01251, EC 1.5.1.2). Catalysed by pyrroline-5-carboxylate reductase: CLUG_00276.
4. L-Proline <=> (S)-1-Pyrroline-5-carboxylate. L-Proline + Quinone <=> (S)-1-Pyrroline-5-carboxylate + Hydroquinone (R01253, EC 1.5.5.2). Catalysed by proline dehydrogenase: CLUG_01649.

[Serine biosynthesis, glycerate-3P => serine (module M00020, complete in this genome)]
1. 3-Phospho-D-glycerate <=> 3-Phosphonooxypyruvate. 3-Phospho-D-glycerate + NAD+ <=> 3-Phosphonooxypyruvate + NADH + H+ (R01513, EC 1.1.1.95). Catalysed by D-3-phosphoglycerate dehydrogenase / 2-oxoglutarate reductase: CLUG_03849.
2. 3-Phosphonooxypyruvate <=> O-Phospho-L-serine. O-Phospho-L-serine + 2-Oxoglutarate <=> 3-Phosphonooxypyruvate + L-Glutamate (R04173, EC 2.6.1.52). Catalysed by phosphoserine aminotransferase: CLUG_04551.
3. O-Phospho-L-serine <=> L-Serine. O-Phospho-L-serine + H2O <=> L-Serine + Orthophosphate (R00582, EC 3.1.3.3). Catalysed by phosphoserine phosphatase: CLUG_04531.

[Phenylalanine biosynthesis, chorismate => phenylpyruvate => phenylalanine (module M00024, complete in this genome)]
1. Chorismate <=> Prephenate (R01715, EC 5.4.99.5). Catalysed by chorismate mutase: CLUG_02901.
2. Prephenate <=> Phenylpyruvate. Prephenate <=> Phenylpyruvate + H2O + CO2 (R01373, EC 4.2.1.51). Catalysed by prephenate dehydratase: CLUG_04213.
3. Phenylpyruvate <=> L-Phenylalanine. L-Phenylalanine + 2-Oxoglutarate <=> Phenylpyruvate + L-Glutamate (R00694, EC 2.6.1.1, 2.6.1.5, 2.6.1.57, 2.6.1.9). Catalysed by histidinol-phosphate aminotransferase: CLUG_00256; aromatic amino acid aminotransferase I / 2-aminoadipate transaminase: CLUG_00783; aromatic amino acid aminotransferase II: CLUG_04493; aspartate aminotransferase, cytoplasmic: CLUG_01486, CLUG_04333; aspartate aminotransferase, mitochondrial: CLUG_00422.

[Tyrosine biosynthesis, chorismate => HPP => tyrosine (module M00025, complete in this genome)]
1. Chorismate <=> Prephenate. Reaction R01715 (CLUG_02901), as in step 1 of module M00024.
2. Prephenate <=> 3-(4-Hydroxyphenyl)pyruvate. Prephenate + NADP+ <=> 3-(4-Hydroxyphenyl)pyruvate + CO2 + NADPH + H+ (R01730, EC 1.3.1.13). Catalysed by prephenate dehydrogenase (NADP+): CLUG_05025.
3. 3-(4-Hydroxyphenyl)pyruvate <=> L-Tyrosine. L-Tyrosine + 2-Oxoglutarate <=> 3-(4-Hydroxyphenyl)pyruvate + L-Glutamate (R00734, EC 2.6.1.1, 2.6.1.5, 2.6.1.57, 2.6.1.9). Catalysed by histidinol-phosphate aminotransferase: CLUG_00256; aromatic amino acid aminotransferase I / 2-aminoadipate transaminase: CLUG_00783; aromatic amino acid aminotransferase II: CLUG_04493; aspartate aminotransferase, cytoplasmic: CLUG_01486, CLUG_04333; aspartate aminotransferase, mitochondrial: CLUG_00422.

[C10-C20 isoprenoid biosynthesis, non-plant eukaryotes (module M00367, complete in this genome)]
1. Dimethylallyl diphosphate + Isopentenyl diphosphate <=> Geranyl diphosphate. Dimethylallyl diphosphate + Isopentenyl diphosphate <=> Diphosphate + Geranyl diphosphate (R01658, EC 2.5.1.1). Catalysed by farnesyl diphosphate synthase: CLUG_02611; geranylgeranyl diphosphate synthase, type III: CLUG_05935.
2. Geranyl diphosphate + Isopentenyl diphosphate <=> trans,trans-Farnesyl diphosphate. Geranyl diphosphate + Isopentenyl diphosphate <=> Diphosphate + trans,trans-Farnesyl diphosphate (R02003, EC 2.5.1.10). Catalysed by farnesyl diphosphate synthase: CLUG_02611; geranylgeranyl diphosphate synthase, type III: CLUG_05935.
3. trans,trans-Farnesyl diphosphate + Isopentenyl diphosphate <=> Geranylgeranyl diphosphate. trans,trans-Farnesyl diphosphate + Isopentenyl diphosphate <=> Diphosphate + Geranylgeranyl diphosphate (R02061, EC 2.5.1.29). Catalysed by geranylgeranyl diphosphate synthase, type III: CLUG_05935.

[Proline biosynthesis, glutamate => proline (module M00015, complete in this genome)]
1. L-Glutamate <=> L-Glutamyl 5-phosphate. ATP + L-Glutamate <=> ADP + L-Glutamyl 5-phosphate (R00239, EC 2.7.2.11). Catalysed by glutamate 5-kinase: CLUG_02266.
2. L-Glutamyl 5-phosphate <=> L-Glutamate 5-semialdehyde. L-Glutamate 5-semialdehyde + Orthophosphate + NADP+ <=> L-Glutamyl 5-phosphate + NADPH + H+ (R03313, EC 1.2.1.41). Catalysed by glutamate-5-semialdehyde dehydrogenase: CLUG_05269.
3. L-Glutamate 5-semialdehyde <=> (S)-1-Pyrroline-5-carboxylate. L-Glutamate 5-semialdehyde <=> (S)-1-Pyrroline-5-carboxylate + H2O (R03314). Non-enzymatic.
4. (S)-1-Pyrroline-5-carboxylate <=> L-Proline. Reaction R01251 (CLUG_00276), as in step 3 of module M00972.

[Acylglycerol degradation (module M00098, complete in this genome)]
1. Triacylglycerol <=> 1,2-Diacyl-sn-glycerol. Triacylglycerol + H2O <=> 1,2-Diacyl-sn-glycerol + Fatty acid (R02250, EC 3.1.1.3). Catalysed by triacylglycerol lipase: CLUG_03438; TAG lipase / steryl ester hydrolase / phospholipase A2 / LPA acyltransferase: CLUG_00597; TAG lipase / lysophosphatidylethanolamine acyltransferase: CLUG_04835; lipase ATG15: CLUG_03911.
2. 1,2-Diacyl-sn-glycerol <=> 1-Acylglycerol. 1,2-Diacyl-sn-glycerol + H2O <=> 1-Acylglycerol + Fatty acid (R02687, EC 3.1.1.3). Catalysed by triacylglycerol lipase: CLUG_03438; TAG lipase / steryl ester hydrolase / phospholipase A2 / LPA acyltransferase: CLUG_00597; TAG lipase / lysophosphatidylethanolamine acyltransferase: CLUG_04835; lipase ATG15: CLUG_03911.
3. 1-Acylglycerol <=> Glycerol. 1-Acylglycerol + H2O <=> Glycerol + Fatty acid (R01351, EC 3.1.1.23). Catalysed by acylglycerol lipase: CLUG_05902.

[UDP-Glc biosynthesis, Glc => UDP-Glc (module M00549, complete in this genome)]
1. alpha-D-Glucose <=> alpha-D-Glucose 6-phosphate. Reaction R01786 (CLUG_02103, CLUG_02911, CLUG_05574), as in step 1 of module M00001.
2. alpha-D-Glucose 6-phosphate <=> D-Glucose 1-phosphate. D-Glucose 1-phosphate <=> alpha-D-Glucose 6-phosphate (R00959, EC 5.4.2.2). Catalysed by phosphoglucomutase: CLUG_00214, CLUG_00423.
3. D-Glucose 1-phosphate <=> UDP-glucose. UTP + D-Glucose 1-phosphate <=> Diphosphate + UDP-glucose (R00289, EC 2.7.7.9). Catalysed by UTP--glucose-1-phosphate uridylyltransferase: CLUG_03162.

[Phosphatidylcholine (PC) biosynthesis, PE => PC (module M00091, complete in this genome)]
1. Phosphatidylethanolamine <=> Phosphatidyl-N-methylethanolamine. S-Adenosyl-L-methionine + Phosphatidylethanolamine <=> S-Adenosyl-L-homocysteine + Phosphatidyl-N-methylethanolamine (R02056, EC 2.1.1.17). Catalysed by phosphatidylethanolamine/phosphatidyl-N-methylethanolamine N-methyltransferase: CLUG_04200; phosphatidylethanolamine N-methyltransferase: CLUG_02238.
2. Phosphatidyl-N-methylethanolamine <=> Phosphatidyl-N-dimethylethanolamine. S-Adenosyl-L-methionine + Phosphatidyl-N-methylethanolamine <=> S-Adenosyl-L-homocysteine + Phosphatidyl-N-dimethylethanolamine (R03424, EC 2.1.1.71). Catalysed by phosphatidylethanolamine/phosphatidyl-N-methylethanolamine N-methyltransferase: CLUG_04200.
3. Phosphatidyl-N-dimethylethanolamine <=> Phosphatidylcholine. S-Adenosyl-L-methionine + Phosphatidyl-N-dimethylethanolamine <=> S-Adenosyl-L-homocysteine + Phosphatidylcholine (R01320, EC 2.1.1.71). Catalysed by phosphatidylethanolamine/phosphatidyl-N-methylethanolamine N-methyltransferase: CLUG_04200.

[Phosphatidylethanolamine (PE) biosynthesis, ethanolamine => PE (module M00092, complete in this genome)]
1. Ethanolamine <=> Ethanolamine phosphate. ATP + Ethanolamine <=> ADP + Ethanolamine phosphate (R01468, EC 2.7.1.82). Catalysed by ethanolamine kinase: CLUG_05721.
2. Ethanolamine phosphate <=> CDP-ethanolamine. CTP + Ethanolamine phosphate <=> Diphosphate + CDP-ethanolamine (R02038, EC 2.7.7.14). Catalysed by ethanolamine-phosphate cytidylyltransferase: CLUG_01325.
3. CDP-ethanolamine <=> Phosphatidylethanolamine. CDP-ethanolamine + 1,2-Diacyl-sn-glycerol <=> CMP + Phosphatidylethanolamine (R02057, EC 2.7.8.1). Catalysed by ethanolaminephosphotransferase: CLUG_03640.

[Phosphatidylethanolamine (PE) biosynthesis, PA => PS => PE (module M00093, complete in this genome)]
1. Phosphatidate <=> CDP-diacylglycerol. CTP + Phosphatidate <=> Diphosphate + CDP-diacylglycerol (R01799, EC 2.7.7.41). Catalysed by phosphatidate cytidylyltransferase: CLUG_02618.
2. CDP-diacylglycerol <=> Phosphatidylserine. CDP-diacylglycerol + L-Serine <=> CMP + Phosphatidylserine (R01800, EC 2.7.8.8). Catalysed by CDP-diacylglycerol---serine O-phosphatidyltransferase: CLUG_02718.
3. Phosphatidylserine <=> Phosphatidylethanolamine. Phosphatidylserine <=> Phosphatidylethanolamine + CO2 (R02055, EC 4.1.1.65). Catalysed by phosphatidylserine decarboxylase: CLUG_01798, CLUG_04473.

[Arginine biosynthesis, ornithine => arginine (module M00844, complete in this genome)]
1. Carbamoyl phosphate + L-Ornithine <=> L-Citrulline. Carbamoyl phosphate + L-Ornithine <=> Orthophosphate + L-Citrulline (R01398, EC 2.1.3.3). Catalysed by ornithine carbamoyltransferase: CLUG_05305.
2. L-Citrulline + L-Aspartate <=> N-(L-Arginino)succinate. ATP + L-Citrulline + L-Aspartate <=> AMP + Diphosphate + N-(L-Arginino)succinate (R01954, EC 6.3.4.5). Catalysed by argininosuccinate synthase: CLUG_04362.
3. N-(L-Arginino)succinate <=> L-Arginine + Fumarate. N-(L-Arginino)succinate <=> Fumarate + L-Arginine (R01086, EC 4.3.2.1). Catalysed by argininosuccinate lyase: CLUG_01663.

[Glycogen biosynthesis, glucose-1P => glycogen/starch (module M00854, complete in this genome)]
1. D-Glucose 1-phosphate <=> UDP-glucose. Reaction R00289 (CLUG_03162), as in step 3 of module M00549.
2. UDP-glucose <=> Amylose. UDP-glucose + Amylose <=> UDP + Amylose (R00292, EC 2.4.1.11). Catalysed by glycogen synthase: CLUG_03653; glycogenin: CLUG_01980, CLUG_02358.
3. From the substrate of step 1: D-Glucose 1-phosphate <=> ADP-glucose. Reaction R00948. No gene is listed for this step.
4. ADP-glucose <=> Amylose. Reaction R02421. No gene is listed for this step.
5. Amylose <=> Starch (R02110, EC 2.4.1.18). Catalysed by 1,4-alpha-glucan branching enzyme: CLUG_00004.

[GDP-Man biosynthesis, Man => GDP-Man (module M01015, complete in this genome)]
1. D-Mannose <=> D-Mannose 6-phosphate. ATP + D-Mannose <=> ADP + D-Mannose 6-phosphate (R01326, EC 2.7.1.1). Catalysed by hexokinase: CLUG_02103, CLUG_02911, CLUG_05574.
2. D-Mannose 6-phosphate <=> D-Mannose 1-phosphate (R01818, EC 5.4.2.8). Catalysed by phosphomannomutase: CLUG_02634.
3. D-Mannose 1-phosphate <=> GDP-mannose. GTP + D-Mannose 1-phosphate <=> Diphosphate + GDP-mannose (R00885, EC 2.7.7.13). Catalysed by mannose-1-phosphate guanylyltransferase: CLUG_02509.

[Polyamine biosynthesis, arginine => ornithine => putrescine (module M00134, complete in this genome)]
1. L-Arginine <=> L-Ornithine. L-Arginine + H2O <=> L-Ornithine + Urea (R00551, EC 3.5.3.1). Catalysed by arginase: CLUG_02762.
2. L-Ornithine <=> Putrescine. L-Ornithine <=> Putrescine + CO2 (R00670, EC 4.1.1.17). Catalysed by ornithine decarboxylase: CLUG_00965.

[Cysteine biosynthesis, homocysteine + serine => cysteine (module M00338, complete in this genome)]
1. L-Serine + L-Homocysteine <=> L-Cystathionine. L-Serine + L-Homocysteine <=> L-Cystathionine + H2O (R01290, EC 4.2.1.22). Catalysed by cystathionine beta-synthase: CLUG_00057.
2. L-Cystathionine <=> L-Cysteine. L-Cystathionine + H2O <=> L-Cysteine + Ammonia + 2-Oxobutanoate (R01001, EC 4.4.1.1). Catalysed by cystathionine gamma-lyase: CLUG_02784.

[Sphingosine degradation (module M00100, complete in this genome)]
1. Sphingosine <=> Sphingosine 1-phosphate. Sphingosine + ATP <=> Sphingosine 1-phosphate + ADP (R01926, EC 2.7.1.91). Catalysed by sphingosine kinase: CLUG_03851.
2. Sphingosine 1-phosphate <=> Ethanolamine phosphate. Sphingosine 1-phosphate <=> Ethanolamine phosphate + Hexadecenal (R06516, EC 4.1.2.27). Catalysed by sphinganine-1-phosphate aldolase: CLUG_03146.

[Glycogen degradation, glycogen => glucose-6P (module M00855, complete in this genome)]
1. Starch <=> D-Glucose 1-phosphate. Starch + Orthophosphate <=> Amylose + D-Glucose 1-phosphate (R02111, EC 2.4.1.1). Catalysed by glycogen phosphorylase: CLUG_04441; glycogen debranching enzyme: CLUG_04515.
2. D-Glucose 1-phosphate <=> D-Glucose 6-phosphate (R08639, EC 5.4.2.2). Catalysed by phosphoglucomutase: CLUG_00214, CLUG_00423.

[Lipoic acid biosynthesis, eukaryotes, octanoyl-ACP => dihydrolipoyl-H (module M00882, complete in this genome)]
1. Octanoyl-[acp] <=> [Glycine cleavage system H]-N6-octanoyl-L-lysine. Octanoyl-[acp] + Glycine cleavage system H <=> [Glycine cleavage system H]-N6-octanoyl-L-lysine + Acyl-carrier protein (R12428, EC 2.3.1.181). Catalysed by lipoyl(octanoyl) transferase 2: CLUG_03573.
2. [Glycine cleavage system H]-N6-octanoyl-L-lysine <=> Dihydrolipoylprotein. [Glycine cleavage system H]-N6-octanoyl-L-lysine + [Fe-S] cluster scaffold protein carrying a [4Fe-4S]2+ cluster + 2 S-Adenosyl-L-methionine + 2 Reduced [2Fe-2S] ferredoxin + 8 H+ <=> Dihydrolipoylprotein + [Fe-S] cluster scaffold protein + 2 Hydrogen sulfide + 4 Fe2+ + 2 L-Methionine + 2 5'-Deoxyadenosine + 2 Oxidized [2Fe-2S] ferredoxin (R12424, EC 2.8.1.8). Catalysed by lipoyl synthase: CLUG_04975.

[Lipoic acid biosynthesis, octanoyl-CoA => dihydrolipoyl-E2 (module M00884, complete in this genome)]
1. Octanoyl-CoA <=> [Lipoyl-carrier protein E2]-N6-octanoyl-L-lysine. Octanoyl-CoA + Lipoyl-carrier protein E2 <=> [Lipoyl-carrier protein E2]-N6-octanoyl-L-lysine + CoA (R12431, EC 2.3.1.-). Catalysed by octanoyl-CoA:protein transferase: CLUG_05309.
2. [Lipoyl-carrier protein E2]-N6-octanoyl-L-lysine <=> Enzyme N6-(dihydrolipoyl)lysine. [Lipoyl-carrier protein E2]-N6-octanoyl-L-lysine + [Fe-S] cluster scaffold protein carrying a [4Fe-4S]2+ cluster + 2 S-Adenosyl-L-methionine + 2 Reduced [2Fe-2S] ferredoxin + 8 H+ <=> Enzyme N6-(dihydrolipoyl)lysine + [Fe-S] cluster scaffold protein + 2 Hydrogen sulfide + 4 Fe2+ + 2 L-Methionine + 2 5'-Deoxyadenosine + 2 Oxidized [2Fe-2S] ferredoxin (R12423, EC 2.8.1.8). Catalysed by lipoyl synthase: CLUG_04975.

[beta-Oxidation (module M00087, partly present)]
1. Palmitoyl-CoA <=> trans-Hexadec-2-enoyl-CoA. Palmitoyl-CoA + FAD <=> trans-Hexadec-2-enoyl-CoA + FADH2 (R01279, EC 1.3.3.6). Catalysed by acyl-CoA oxidase: CLUG_00156, CLUG_00696, CLUG_00697.
2. trans-Hexadec-2-enoyl-CoA <=> (S)-3-Hydroxyhexadecanoyl-CoA. Reaction R04738. No gene is listed for this step.
3. (S)-3-Hydroxyhexadecanoyl-CoA <=> 3-Oxopalmitoyl-CoA. Reaction R04737. No gene is listed for this step.
4. 3-Oxopalmitoyl-CoA <=> Tetradecanoyl-CoA + Acetyl-CoA. Tetradecanoyl-CoA + Acetyl-CoA <=> CoA + 3-Oxopalmitoyl-CoA (R03991, EC 2.3.1.16). Catalysed by acetyl-CoA acyltransferase 1: CLUG_04882.
5. Tetradecanoyl-CoA <=> trans-Tetradec-2-enoyl-CoA. Tetradecanoyl-CoA + FAD <=> trans-Tetradec-2-enoyl-CoA + FADH2 (R03990, EC 1.3.3.6). Catalysed by acyl-CoA oxidase: CLUG_00156, CLUG_00696, CLUG_00697.
6. trans-Tetradec-2-enoyl-CoA <=> (S)-3-Hydroxytetradecanoyl-CoA. Reaction R04740. No gene is listed for this step.
7. (S)-3-Hydroxytetradecanoyl-CoA <=> 3-Oxotetradecanoyl-CoA. Reaction R04739. No gene is listed for this step.
8. 3-Oxotetradecanoyl-CoA <=> Lauroyl-CoA + Acetyl-CoA. Lauroyl-CoA + Acetyl-CoA <=> CoA + 3-Oxotetradecanoyl-CoA (R03858, EC 2.3.1.16). Catalysed by acetyl-CoA acyltransferase 1: CLUG_04882.
9. Lauroyl-CoA <=> 2-trans-Dodecenoyl-CoA. Lauroyl-CoA + FAD <=> 2-trans-Dodecenoyl-CoA + FADH2 (R03857, EC 1.3.3.6). Catalysed by acyl-CoA oxidase: CLUG_00156, CLUG_00696, CLUG_00697.
10. 2-trans-Dodecenoyl-CoA <=> (S)-3-Hydroxydodecanoyl-CoA. Reaction R04170. No gene is listed for this step.
11. (S)-3-Hydroxydodecanoyl-CoA <=> 3-Oxododecanoyl-CoA. Reaction R04741. No gene is listed for this step.
12. 3-Oxododecanoyl-CoA <=> Decanoyl-CoA + Acetyl-CoA. Decanoyl-CoA + Acetyl-CoA <=> CoA + 3-Oxododecanoyl-CoA (R04742, EC 2.3.1.16). Catalysed by acetyl-CoA acyltransferase 1: CLUG_04882.
13. Decanoyl-CoA <=> trans-Dec-2-enoyl-CoA. Decanoyl-CoA + FAD <=> trans-Dec-2-enoyl-CoA + FADH2 (R04754, EC 1.3.3.6). Catalysed by acyl-CoA oxidase: CLUG_00156, CLUG_00696, CLUG_00697.
14. trans-Dec-2-enoyl-CoA <=> (S)-Hydroxydecanoyl-CoA. Reaction R04744. No gene is listed for this step.
15. (S)-Hydroxydecanoyl-CoA <=> 3-Oxodecanoyl-CoA. Reaction R04743. No gene is listed for this step.
16. 3-Oxodecanoyl-CoA <=> Octanoyl-CoA + Acetyl-CoA. Octanoyl-CoA + Acetyl-CoA <=> CoA + 3-Oxodecanoyl-CoA (R03778, EC 2.3.1.16). Catalysed by acetyl-CoA acyltransferase 1: CLUG_04882.
